# Metabolic pathways - Sagittula stellata (part 5 of 5)
KEGG pathway sstl01100
Organism: Sagittula stellata (Prokaryotes > Bacteria > Alphaproteobacteria > Sagittula)
Derived from the reference map by orthology, which does not show that the pathway is active here.
Only part of this genome's gene assignments is listed here.

Further reactions
- Sucrose <=> D-Glucose + D-Fructose. Sucrose + H2O <=> D-Fructose + D-Glucose (R00801, EC 3.2.1.10, 3.2.1.20). Catalysed by oligo-1,6-glucosidase: ABFK29_24235; alpha-glucosidase: ABFK29_13515.
- D-Glucuronolactone <=> D-Glucarate. D-Glucuronolactone + NAD+ + 2 H2O <=> D-Glucarate + NADH + H+ (R02957, EC 1.2.1.3). Catalysed by aldehyde dehydrogenase (NAD+): ABFK29_11775, ABFK29_20690.
- L-Arabinonate <=> 2-Dehydro-3-deoxy-L-arabinonate. L-Arabinonate <=> 2-Dehydro-3-deoxy-L-arabinonate + H2O (R02522, EC 4.2.1.25). Catalysed by L-arabonate dehydrase: araD (ABFK29_10135).
- Indole-3-acetaldehyde <=> Indole-3-acetate. Indole-3-acetaldehyde + NAD+ + H2O <=> Indole-3-acetate + NADH + H+ (R02678, EC 1.2.1.3). Catalysed by aldehyde dehydrogenase (NAD+): ABFK29_11775, ABFK29_20690.
- (Indol-3-yl)acetamide <=> Indole-3-acetate. (Indol-3-yl)acetamide + H2O <=> Indole-3-acetate + Ammonia (R03096, EC 3.5.1.4). Catalysed by amidase: ABFK29_05890, ABFK29_23725.
- 4-Hydroxybenzoyl-CoA <=> 4-Hydroxybenzoate. 4-Hydroxybenzoyl-CoA + H2O <=> 4-Hydroxybenzoate + CoA (R01301, EC 3.1.2.23). Catalysed by 4-hydroxybenzoyl-CoA thioesterase: ABFK29_23600.
- Phenylacetyl-CoA <=> Phenylacetic acid. Phenylacetyl-CoA + H2O <=> Phenylacetic acid + CoA (R09840, EC 3.1.2.-). Catalysed by acyl-CoA thioesterase: paaI (ABFK29_00250).
- L-Formylkynurenine <=> Formylanthranilate. L-Formylkynurenine + H2O <=> Formylanthranilate + L-Alanine (R03936, EC 3.7.1.3). Catalysed by kynureninase: kynU.
- Anthranilate <=> L-Kynurenine. L-Kynurenine + H2O <=> Anthranilate + L-Alanine (R00987, EC 3.7.1.3). Catalysed by kynureninase: kynU.
- 3-Hydroxyanthranilate <=> Cinnavalininate. 2 3-Hydroxyanthranilate + 4 Oxygen <=> Cinnavalininate + 2 Superoxide + 2 Hydrogen peroxide + 2 H+ (R02670, EC 1.11.1.21). Catalysed by catalase-peroxidase: katG.
- Nicotinate D-ribonucleotide <=> Nicotinate. Nicotinate D-ribonucleotide + Diphosphate + ADP + Orthophosphate <=> Nicotinate + 5-Phospho-alpha-D-ribose 1-diphosphate + ATP + H2O + H+ (R01724, EC 6.3.4.21). Catalysed by nicotinate phosphoribosyltransferase: pncB (ABFK29_01150).
- Nicotinate <=> Nicotinamide. Nicotinamide + H2O <=> Nicotinate + Ammonia (R01268, EC 3.5.1.19). Catalysed by nicotinamidase/pyrazinamidase: pncA (ABFK29_01160).
- Nicotinate D-ribonucleotide <=> Deamino-NAD+. Deamino-NAD+ + H2O <=> AMP + Nicotinate D-ribonucleotide (R03004, EC 3.6.1.22, 3.6.1.9). Catalysed by NAD+ diphosphatase: nudC (ABFK29_06310); nucleoside triphosphate diphosphatase: mazG.
- Nicotinate D-ribonucleotide <=> Nicotinate D-ribonucleoside. Nicotinate D-ribonucleotide + H2O <=> Nicotinate D-ribonucleoside + Orthophosphate (R03346, EC 3.1.3.5). Catalysed by 5'/3'-nucleotidase: surE.
- Nicotinate D-ribonucleoside <=> Nicotinate. Nicotinate D-ribonucleoside + Orthophosphate <=> Nicotinate + alpha-D-Ribose 1-phosphate + H+ (R02295, EC 2.4.2.1). Catalysed by purine-nucleoside phosphorylase: deoD.
- dGDP <=> dGTP. dGTP + Pyruvate <=> dGDP + Phosphoenolpyruvate (R01858, EC 2.7.1.40). Catalysed by pyruvate kinase: pyk.
- dGDP <=> dGMP. ATP + dGMP <=> ADP + dGDP (R02090, EC 2.7.4.8). Catalysed by guanylate kinase: gmk.
- L-Alanine <=> Pyruvate. L-Alanine + NAD+ + H2O <=> Pyruvate + Ammonia + NADH + H+ (R00396, EC 1.4.1.1). Catalysed by alanine dehydrogenase: ald (ABFK29_17050).
- L-Alanine <=> D-Alanine (R00401, EC 5.1.1.1). Catalysed by alanine racemase: alr (ABFK29_13775).
- 2,3-Dihydroxytoluene <=> 2-Hydroxy-6-keto-2,4-heptadienoate. 2,3-Dihydroxytoluene + Oxygen <=> 2-Hydroxy-6-keto-2,4-heptadienoate (R04089, EC 1.13.11.2). Catalysed by catechol 2,3-dioxygenase: ABFK29_18165.
- Formate <=> CO2. Formate + NAD+ <=> H+ + CO2 + NADH (R00519, EC 1.17.1.9). Catalysed by formate dehydrogenase iron-sulfur subunit: fdh3B (ABFK29_24620).
- 4-Guanidinobutanamide <=> 4-Guanidinobutanoate. 4-Guanidinobutanamide + H2O <=> 4-Guanidinobutanoate + Ammonia (R03180, EC 3.5.1.4). Catalysed by amidase: ABFK29_05890, ABFK29_23725.
- 4-Guanidinobutanoate <=> 4-Aminobutanoate. 4-Guanidinobutanoate + H2O <=> 4-Aminobutanoate + Urea (R01990, EC 3.5.3.7). Catalysed by guanidinobutyrase: speB (ABFK29_22400), speB (ABFK29_22695).
- Indole <=> L-Tryptophan. L-Serine + Indole <=> L-Tryptophan + H2O (R00674, EC 4.2.1.20). Catalysed by tryptophan synthase alpha chain: trpA.
- Pyridoxal phosphate <=> Pyridoxamine phosphate. Pyridoxamine phosphate + H2O + Oxygen <=> Pyridoxal phosphate + Ammonia + Hydrogen peroxide (R00277, EC 1.4.3.5). Catalysed by pyridoxamine 5'-phosphate oxidase: pdxH.
- dTTP <=> dTMP. dTTP + H2O <=> dTMP + Diphosphate (R11323, EC 3.6.1.9). Catalysed by nucleoside triphosphate diphosphatase: mazG.
- Thymidine <=> dTMP. dTMP + H2O <=> Thymidine + Orthophosphate (R01569, EC 3.1.3.5). Catalysed by 5'/3'-nucleotidase: surE.
- 3-Hydroxypimeloyl-CoA <=> 3-Oxopimeloyl-CoA. 3-Hydroxypimeloyl-CoA + NAD+ <=> 3-Oxopimeloyl-CoA + NADH + H+ (R05305, EC 1.1.1.35). Catalysed by 3-hydroxyacyl-CoA dehydrogenase: ABFK29_16560.
- (S)-Allantoin <=> (R)(-)-Allantoin (R03925, EC 5.1.99.3). Catalysed by allantoin racemase: ABFK29_18600.
- (S)-Ureidoglycine <=> (S)-Ureidoglycolate. (S)-Ureidoglycine + H2O <=> (S)-Ureidoglycolate + Ammonia (R05554, EC 3.5.3.26). Catalysed by (S)-ureidoglycine aminohydrolase: allE (ABFK29_01815), allE (ABFK29_23325).
- Urea <=> HCO3-. Urea + 2 H2O <=> HCO3- + 2 Ammonia (R13420, EC 3.5.1.5). Catalysed by urease subunit alpha: ureC (ABFK29_06555).
- HCO3- <=> CO2. HCO3- + H+ <=> CO2 + H2O (R10092, EC 4.2.1.1). Catalysed by carbonic anhydrase: ABFK29_00280.
- Maltose <=> D-Glucose. Maltose + H2O <=> 2 D-Glucose (R00028, EC 3.2.1.20). Catalysed by alpha-glucosidase: ABFK29_13515.
- Maltose <=> D-Glucose. Amylose + n D-Glucose <=> n Maltose (R05196, EC 2.4.1.25). Catalysed by 4-alpha-glucanotransferase: malQ.
- Tyramine <=> 4-Hydroxyphenylacetaldehyde. Tyramine + H2O + Oxygen <=> 4-Hydroxyphenylacetaldehyde + Ammonia + Hydrogen peroxide (R02382, EC 1.4.3.-). Catalysed by tyramine oxidase subunit A: ABFK29_22180.
- Reduced FMN <=> FMN. Reduced FMN + NADP+ <=> FMN + NADPH + H+ (R05706, EC 1.5.1.38). Catalysed by FMN reductase: ssuE.
- Reduced FMN <=> Dimethylbenzimidazole. Reduced FMN + Oxygen <=> Dimethylbenzimidazole + D-Erythrose 4-phosphate + H2O (R09083, EC 1.13.11.79). Catalysed by 5,6-dimethylbenzimidazole synthase: bluB (ABFK29_17055).
- 2-Hydroxyhepta-2,4-dienedioate <=> 2,4-Dihydroxyhept-2-enedioate. 2-Hydroxyhepta-2,4-dienedioate + H2O <=> 2,4-Dihydroxyhept-2-enedioate (R06897, EC 4.2.1.-). Catalysed by 2-oxo-hept-3-ene-1,7-dioate hydratase: hpaH (ABFK29_07815).
- 2-Oxohept-3-enedioate <=> 2,4-Dihydroxyhept-2-enedioate. 2-Oxohept-3-enedioate + H2O <=> 2,4-Dihydroxyhept-2-enedioate (R04132, EC 4.2.1.-). Catalysed by 2-oxo-hept-3-ene-1,7-dioate hydratase: hpaH.
- Formaldehyde <=> S-(Hydroxymethyl)glutathione. Glutathione + Formaldehyde <=> S-(Hydroxymethyl)glutathione (R06982, EC 4.4.1.22). Catalysed by S-(hydroxymethyl)glutathione synthase: gfa (ABFK29_24125).
- S-Formylglutathione <=> Formate. S-Formylglutathione + H2O <=> Formate + Glutathione (R00527, EC 3.1.2.12). Catalysed by S-formylglutathione hydrolase: fghA (ABFK29_00660), fghA (ABFK29_24515).
- Molybdoenzyme molybdenum cofactor <=> Guanylyl molybdenum cofactor. Molybdoenzyme molybdenum cofactor + GTP <=> Guanylyl molybdenum cofactor + Diphosphate (R11581, EC 2.7.7.77). Catalysed by molybdenum cofactor guanylyltransferase: mobA (ABFK29_04485).
- Dopamine <=> 3,4-Dihydroxyphenylacetaldehyde. Dopamine + H2O + Oxygen <=> 3,4-Dihydroxyphenylacetaldehyde + Ammonia + Hydrogen peroxide (R04300, EC 1.4.3.-). Catalysed by tyramine oxidase subunit A: ABFK29_22180.
- Propanoate <=> Propanoyl-CoA. ATP + Propanoate + CoA <=> AMP + Diphosphate + Propanoyl-CoA (R00925, EC 6.2.1.1, 6.2.1.17). Catalysed by acetyl-CoA synthetase: acs; propionyl-CoA synthetase: prpE (ABFK29_06140).
- D-Tagatose 6-phosphate <=> D-Tagatose 1,6-bisphosphate. D-Tagatose 6-phosphate + ATP <=> D-Tagatose 1,6-bisphosphate + ADP (R03236, EC 2.7.1.11). Catalysed by 6-phosphofructokinase 2: ABFK29_01270.
- D-Tagatose 6-phosphate <=> D-Tagatose 1,6-bisphosphate. CTP + D-Tagatose 6-phosphate <=> CDP + D-Tagatose 1,6-bisphosphate (R03237, EC 2.7.1.11). Catalysed by 6-phosphofructokinase 2: ABFK29_01270.
- D-Tagatose 6-phosphate <=> D-Tagatose 1,6-bisphosphate. UTP + D-Tagatose 6-phosphate <=> UDP + D-Tagatose 1,6-bisphosphate (R03238, EC 2.7.1.11). Catalysed by 6-phosphofructokinase 2: ABFK29_01270.
- D-Tagatose 6-phosphate <=> D-Tagatose 1,6-bisphosphate. ITP + D-Tagatose 6-phosphate <=> IDP + D-Tagatose 1,6-bisphosphate (R03239, EC 2.7.1.11). Catalysed by 6-phosphofructokinase 2: ABFK29_01270.
- myo-Inositol 4-phosphate <=> myo-Inositol. myo-Inositol 4-phosphate + H2O <=> myo-Inositol + Orthophosphate (R01186, EC 3.1.3.25). Catalysed by myo-inositol-1(or 4)-monophosphatase: ABFK29_17870.
- 4-Aminobutyraldehyde <=> 4-Aminobutanoate. 4-Aminobutyraldehyde + NADP+ + H2O <=> 4-Aminobutanoate + NADPH + H+ (R01986, EC 1.2.1.3). Catalysed by aldehyde dehydrogenase (NAD+): ABFK29_11775, ABFK29_20690.
- 4-Aminobutyraldehyde <=> 4-Aminobutanoate. 4-Aminobutyraldehyde + NAD+ + H2O <=> 4-Aminobutanoate + NADH + H+ (R02549, EC 1.2.1.3). Catalysed by aldehyde dehydrogenase (NAD+): ABFK29_11775, ABFK29_20690.
- 3,4-Dihydroxymandelaldehyde <=> 3,4-Dihydroxyphenylethyleneglycol. 3,4-Dihydroxyphenylethyleneglycol + NAD+ <=> 3,4-Dihydroxymandelaldehyde + NADH + H+ (R04880, EC 1.1.1.1). Catalysed by alcohol dehydrogenase: ABFK29_00775.
- L-Glutamate 5-semialdehyde <=> L-Glutamate. L-Glutamate 5-semialdehyde + NAD+ + H2O <=> L-Glutamate + NADH + H+ (R00245, EC 1.2.1.88). Catalysed by RHH-type transcriptional regulator, proline utilization regulon repressor / proline dehydrogenase / delta 1-pyrroline-5-carboxylate dehydrogenase: putA.
- 3'-Phosphoadenylyl sulfate <=> Adenylyl sulfate. 3'-Phosphoadenylyl sulfate + H2O <=> Adenylyl sulfate + Orthophosphate (R00508, EC 3.1.3.7). Catalysed by 3'(2'), 5'-bisphosphate nucleotidase: cysQ (ABFK29_02865).
- sn-Glycerol 3-phosphate <=> Glycerol. ATP + Glycerol <=> ADP + sn-Glycerol 3-phosphate (R00847, EC 2.7.1.30). Catalysed by glycerol kinase: ABFK29_11880.
- sn-Glycerol 3-phosphate <=> Glycerone phosphate. sn-Glycerol 3-phosphate + FAD <=> Glycerone phosphate + FADH2 (R00848, EC 1.1.5.3). Catalysed by glycerol-3-phosphate dehydrogenase: glpD (ABFK29_18545).
- sn-Glycerol 3-phosphate <=> 1-Acyl-sn-glycerol 3-phosphate. Acyl phosphate + sn-Glycerol 3-phosphate <=> 1-Acyl-sn-glycerol 3-phosphate + Orthophosphate (R12241, EC 2.3.1.275). Catalysed by acyl phosphate:glycerol-3-phosphate acyltransferase: plsY (ABFK29_04380).
- N-Acetyl-D-glucosamine 6-phosphate <=> D-Glucosamine 6-phosphate. N-Acetyl-D-glucosamine 6-phosphate + H2O <=> D-Glucosamine 6-phosphate + Acetate (R02059, EC 3.5.1.25). Catalysed by N-acetylglucosamine-6-phosphate deacetylase: nagA (ABFK29_23970).
- CDP-diacylglycerol <=> Phosphatidylglycerophosphate. CDP-diacylglycerol + sn-Glycerol 3-phosphate <=> CMP + Phosphatidylglycerophosphate (R01801, EC 2.7.8.5). Catalysed by CDP-diacylglycerol---glycerol-3-phosphate 3-phosphatidyltransferase: pgsA (ABFK29_05410).
- Cardiolipin <=> Phosphatidylglycerol. 2 Phosphatidylglycerol <=> Cardiolipin + Glycerol (R07390, EC 2.7.8.-). Catalysed by cardiolipin synthase A/B: cls (ABFK29_13875).
- D-Glucose 6-phosphate <=> D-Fructose 6-phosphate (R00771, EC 5.3.1.9). Catalysed by glucose-6-phosphate isomerase: pgi; glucose-6-phosphate isomerase, archaeal: ABFK29_11735.
- Cys-Gly <=> Glycine + L-Cysteine. Cys-Gly + H2O <=> L-Cysteine + Glycine (R00899, EC 3.4.11.2). Catalysed by aminopeptidase N: pepN (ABFK29_09405).
- R-S-Cysteinylglycine <=> S-Substituted L-cysteine. R-S-Cysteinylglycine + H2O <=> S-Substituted L-cysteine + Glycine (R04951, EC 3.4.11.2). Catalysed by aminopeptidase N: pepN.
- Glutathione <=> 5-Oxoproline + Cys-Gly. Glutathione <=> Cys-Gly + 5-Oxoproline (R11861, EC 4.3.2.7). Catalysed by glutathione-specific gamma-glutamylcyclotransferase: ABFK29_04290.
- Glutathione disulfide <=> Glutathione. Hydrogen peroxide + 2 Glutathione <=> Glutathione disulfide + 2 H2O (R00274, EC 1.11.1.9). Catalysed by glutathione peroxidase: ABFK29_08380.
- Glutathione disulfide <=> Glutathione. 2 Glutathione + ROOH <=> Glutathione disulfide + H2O + ROH (R12578, EC 1.11.1.27). Catalysed by glutaredoxin/glutathione-dependent peroxiredoxin: ABFK29_05310.
- (R)-2,3-Dihydroxypropane-1-sulfonate <=> (2R)-3-Sulfolactate. (R)-2,3-Dihydroxypropane-1-sulfonate + 2 NAD+ + H2O <=> (2R)-3-Sulfolactate + 2 NADH + 2 H+ (R09545, EC 1.1.1.308). Catalysed by sulfopropanediol 3-dehydrogenase: hisD (ABFK29_18935).
- Peptide <=> L-Proline. Peptide + H2O <=> L-Proline + Peptide (R00135, EC 3.4.11.5). Catalysed by proline iminopeptidase: pip (ABFK29_01320).
- 4-Hydroxy-2-oxoglutarate <=> Glyoxylate. 4-Hydroxy-2-oxoglutarate <=> Pyruvate + Glyoxylate (R00470, EC 4.1.3.42). Catalysed by 2-dehydro-3-deoxyphosphogluconate aldolase / (4S)-4-hydroxy-2-oxoglutarate aldolase: eda.
- L-Asparagine <=> L-Aspartate. L-Asparagine + H2O <=> L-Aspartate + Ammonia (R00485, EC 3.5.1.1). Catalysed by L-asparaginase / beta-aspartyl-peptidase: ABFK29_23465.
- ITP <=> IMP. ITP + H2O <=> IMP + Diphosphate (R00720, EC 3.6.1.66). Catalysed by XTP/dITP diphosphohydrolase: rdgB; nucleoside triphosphate diphosphatase: mazG.
- ITP <=> IDP. ATP + IDP <=> ADP + ITP (R00722, EC 2.7.4.6). Catalysed by nucleoside-diphosphate kinase: ndk.
- Ethanol <=> Acetaldehyde. Ethanol + NAD+ <=> Acetaldehyde + NADH + H+ (R00754, EC 1.1.1.1). Catalysed by alcohol dehydrogenase: ABFK29_00775.
- D-Ribose <=> D-Ribose 5-phosphate. ATP + D-Ribose <=> ADP + D-Ribose 5-phosphate (R01051, EC 2.7.1.15). Catalysed by ribokinase: rbsK (ABFK29_11770), ABFK29_23265.
- D-Xylose <=> D-Xylulose (R01432, EC 5.3.1.5). Catalysed by xylose isomerase: xylA.
- Cob(I)alamin <=> Cobamide coenzyme. ATP + Cob(I)alamin <=> Triphosphate + Cobamide coenzyme (R01492, EC 2.5.1.17). Catalysed by cob(I)alamin adenosyltransferase: cobO.
- Deoxycytidine <=> dCMP. dCMP + H2O <=> Deoxycytidine + Orthophosphate (R01664, EC 3.1.3.5). Catalysed by 5'/3'-nucleotidase: surE.
- Pyridoxal <=> Pyridoxamine. Pyridoxamine + H2O + Oxygen <=> Pyridoxal + Ammonia + Hydrogen peroxide (R01710, EC 1.4.3.5). Catalysed by pyridoxamine 5'-phosphate oxidase: pdxH.
- Pyridoxal <=> Pyridoxine. Pyridoxine + Oxygen <=> Pyridoxal + Hydrogen peroxide (R01711, EC 1.4.3.5). Catalysed by pyridoxamine 5'-phosphate oxidase: pdxH.
- (R)-S-Lactoylglutathione <=> (R)-Lactate. (R)-S-Lactoylglutathione + H2O <=> Glutathione + (R)-Lactate (R01736, EC 3.1.2.6). Catalysed by hydroxyacylglutathione hydrolase: gloB (ABFK29_04315).
- O-Acetyl-L-homoserine <=> L-Homoserine. Acetyl-CoA + L-Homoserine <=> CoA + O-Acetyl-L-homoserine (R01776, EC 2.3.1.31). Catalysed by homoserine O-acetyltransferase/O-succinyltransferase: ABFK29_23170; homoserine O-succinyltransferase/O-acetyltransferase: metA.
- D-Glucosamine <=> D-Glucosamine 6-phosphate. ATP + D-Glucosamine <=> ADP + D-Glucosamine 6-phosphate (R01961, EC 2.7.1.8). Catalysed by glucosamine kinase: ABFK29_23985.
- Imidazole-4-acetaldehyde <=> Imidazole-4-acetate. Imidazole-4-acetaldehyde + NAD+ + H2O <=> Imidazole-4-acetate + NADH + H+ (R04065, EC 1.2.1.3). Catalysed by aldehyde dehydrogenase (NAD+): ABFK29_11775, ABFK29_20690.
- Nicotinamide-beta-riboside <=> Nicotinamide. Nicotinamide-beta-riboside + Orthophosphate <=> Nicotinamide + alpha-D-Ribose 1-phosphate (R02294, EC 2.4.2.1). Catalysed by purine-nucleoside phosphorylase: deoD.
- Nicotinamide-beta-riboside <=> Nicotinamide D-ribonucleotide. Nicotinamide D-ribonucleotide + H2O <=> Nicotinamide-beta-riboside + Orthophosphate (R02323, EC 3.1.3.5). Catalysed by 5'/3'-nucleotidase: surE.
- Nicotinamide D-ribonucleotide <=> NAD+. NAD+ + H2O <=> AMP + Nicotinamide D-ribonucleotide (R00103, EC 3.6.1.22, 3.6.1.9). Catalysed by NAD+ diphosphatase: nudC; nucleoside triphosphate diphosphatase: mazG.
- Deoxyuridine <=> dUMP. dUMP + H2O <=> Deoxyuridine + Orthophosphate (R02102, EC 3.1.3.5). Catalysed by 5'/3'-nucleotidase: surE.
- Deoxyuridine <=> Uracil. Deoxyuridine + Orthophosphate <=> Uracil + 2-Deoxy-D-ribose 1-phosphate (R02484, EC 2.4.2.1). Catalysed by purine-nucleoside phosphorylase: deoD.
- beta-D-Fructose 6-phosphate <=> alpha-D-Glucose 6-phosphate. alpha-D-Glucose 6-phosphate <=> beta-D-Fructose 6-phosphate (R02740, EC 5.3.1.9). Catalysed by glucose-6-phosphate isomerase: pgi; glucose-6-phosphate isomerase, archaeal: ABFK29_11735.
- 2-Deoxy-D-ribose 5-phosphate <=> D-Glyceraldehyde 3-phosphate. 2-Deoxy-D-ribose 5-phosphate <=> D-Glyceraldehyde 3-phosphate + Acetaldehyde (R01066, EC 4.1.2.4). Catalysed by deoxyribose-phosphate aldolase: deoC (ABFK29_11780).
- 2-Deoxy-D-ribose 5-phosphate <=> Deoxyribose. 2-Deoxy-D-ribose 5-phosphate + ADP <=> Deoxyribose + ATP (R02750, EC 2.7.1.15). Catalysed by ribokinase: rbsK, ABFK29_23265.
- 3-Oxoacyl-[acyl-carrier protein] <=> (3R)-3-Hydroxyacyl-[acyl-carrier protein]. (3R)-3-Hydroxyacyl-[acyl-carrier protein] + NADP+ <=> 3-Oxoacyl-[acyl-carrier protein] + NADPH + H+ (R02767, EC 1.1.1.100). Catalysed by 3-oxoacyl-[acyl-carrier protein] reductase: ABFK29_22385, ABFK29_23700.
- (3R)-3-Hydroxyacyl-[acyl-carrier protein] <=> trans-2,3-Dehydroacyl-[acyl-carrier protein]. (3R)-3-Hydroxyacyl-[acyl-carrier protein] <=> trans-2,3-Dehydroacyl-[acyl-carrier protein] + H2O (R10208, EC 4.2.1.59). Catalysed by 3-hydroxyacyl-[acyl-carrier protein] dehydratase / trans-2-decenoyl-[acyl-carrier protein] isomerase: fabA; 3-hydroxyacyl-[acyl-carrier-protein] dehydratase: fabZ.
- UDP-N-acetylmuramoyl-L-alanine <=> UDP-N-acetylmuramoyl-L-alanyl-D-glutamate. ATP + UDP-N-acetylmuramoyl-L-alanine + D-Glutamate <=> ADP + Orthophosphate + UDP-N-acetylmuramoyl-L-alanyl-D-glutamate (R02783, EC 6.3.2.9). Catalysed by UDP-N-acetylmuramoylalanine--D-glutamate ligase: murD (ABFK29_08075).
- UDP-N-acetylmuramoyl-L-alanyl-gamma-D-glutamyl-L-lysine <=> UDPMurNAc(oyl-L-Ala-D-gamma-Glu-L-Lys-D-Ala-D-Ala). ATP + UDP-N-acetylmuramoyl-L-alanyl-gamma-D-glutamyl-L-lysine + D-Alanyl-D-alanine <=> ADP + Orthophosphate + UDPMurNAc(oyl-L-Ala-D-gamma-Glu-L-Lys-D-Ala-D-Ala) (R04573, EC 6.3.2.10). Catalysed by UDP-N-acetylmuramoyl-tripeptide--D-alanyl-D-alanine ligase: murF.
- UDPMurNAc(oyl-L-Ala-D-gamma-Glu-L-Lys-D-Ala-D-Ala) <=> MurAc(oyl-L-Ala-D-gamma-Glu-L-Lys-D-Ala-D-Ala)-diphospho-undecaprenol. UDPMurNAc(oyl-L-Ala-D-gamma-Glu-L-Lys-D-Ala-D-Ala) + di-trans,poly-cis-Undecaprenyl phosphate <=> UMP + MurAc(oyl-L-Ala-D-gamma-Glu-L-Lys-D-Ala-D-Ala)-diphospho-undecaprenol (R05629, EC 2.7.8.13). Catalysed by phospho-N-acetylmuramoyl-pentapeptide-transferase: mraY.
- MurAc(oyl-L-Ala-D-gamma-Glu-L-Lys-D-Ala-D-Ala)-diphospho-undecaprenol <=> Undecaprenyl-diphospho-N-acetylmuramoyl-(N-acetylglucosamine)-L-alanyl-gamma-D-glutamyl-L-lysyl-D-alanyl-D-alanine. MurAc(oyl-L-Ala-D-gamma-Glu-L-Lys-D-Ala-D-Ala)-diphospho-undecaprenol + UDP-N-acetyl-alpha-D-glucosamine <=> Undecaprenyl-diphospho-N-acetylmuramoyl-(N-acetylglucosamine)-L-alanyl-gamma-D-glutamyl-L-lysyl-D-alanyl-D-alanine + UDP (R05662, EC 2.4.1.227). Catalysed by UDP-N-acetylglucosamine--N-acetylmuramyl-(pentapeptide) pyrophosphoryl-undecaprenol N-acetylglucosamine transferase: murG.
- XTP <=> Xanthosine 5'-phosphate. XTP + H2O <=> Xanthosine 5'-phosphate + Diphosphate (R02720, EC 3.6.1.66). Catalysed by XTP/dITP diphosphohydrolase: rdgB.
- UDP-N-acetylmuramoyl-L-alanine <=> UDP-N-acetylmuramate. ATP + UDP-N-acetylmuramate + L-Alanine <=> ADP + Orthophosphate + UDP-N-acetylmuramoyl-L-alanine (R03193, EC 6.3.2.8). Catalysed by UDP-N-acetylmuramate--alanine ligase: murC (ABFK29_08095).
- 4-Trimethylammoniobutanal <=> 4-Trimethylammoniobutanoate. 4-Trimethylammoniobutanal + NAD+ + H2O <=> 4-Trimethylammoniobutanoate + NADH + H+ (R03283, EC 1.2.1.3). Catalysed by aldehyde dehydrogenase (NAD+): ABFK29_11775, ABFK29_20690.
- 3-Carboxy-cis,cis-muconate <=> 3,4-Dihydroxybenzoate. 3,4-Dihydroxybenzoate + Oxygen <=> 3-Carboxy-cis,cis-muconate (R01631, EC 1.13.11.3). Catalysed by protocatechuate 3,4-dioxygenase, alpha subunit: pcaG (ABFK29_03345); protocatechuate 3,4-dioxygenase, beta subunit: pcaH (ABFK29_03340).
- 2-Carboxy-2,5-dihydro-5-oxofuran-2-acetate <=> 2-Oxo-2,3-dihydrofuran-5-acetate. 2-Carboxy-2,5-dihydro-5-oxofuran-2-acetate <=> 2-Oxo-2,3-dihydrofuran-5-acetate + CO2 (R03470, EC 4.1.1.44). Catalysed by 4-carboxymuconolactone decarboxylase: pcaC (ABFK29_03335), ABFK29_09945.
- 3'-AMP <=> Adenosine. 3'-AMP + H2O <=> Adenosine + Orthophosphate (R01562, EC 3.1.3.6). Catalysed by 5'/3'-nucleotidase: surE.
- 3'-UMP <=> Uridine. 3'-UMP + H2O <=> Uridine + Orthophosphate (R01877, EC 3.1.3.6). Catalysed by 5'/3'-nucleotidase: surE.
- Carbamate <=> Carbamoyl phosphate. ATP + Carbamate <=> ADP + Carbamoyl phosphate (R01395, EC 6.3.5.5). Catalysed by carbamoyl-phosphate synthase large subunit: carB; carbamoyl-phosphate synthase small subunit: carA.
- Phylloquinone <=> Phylloquinol. Phylloquinone + NADH + H+ <=> Phylloquinol + NAD+ (R03816, EC 1.6.5.2). Catalysed by NAD(P)H dehydrogenase (quinone): wrbA.
- Glutaminyl-tRNA <=> L-Glutamyl-tRNA(Gln). Glutaminyl-tRNA + L-Glutamate + Orthophosphate + ADP <=> L-Glutamyl-tRNA(Gln) + L-Glutamine + ATP + H2O (R03905, EC 6.3.5.7). Catalysed by aspartyl-tRNA(Asn)/glutamyl-tRNA(Gln) amidotransferase subunit B: gatB (ABFK29_09380); aspartyl-tRNA(Asn)/glutamyl-tRNA(Gln) amidotransferase subunit C: gatC (ABFK29_14985).
- 3'-CMP <=> Cytidine. 3'-CMP + H2O <=> Cytidine + Orthophosphate (R02370, EC 3.1.3.6). Catalysed by 5'/3'-nucleotidase: surE.
- 2-Methylbut-2-enoyl-CoA <=> (S)-2-Methylbutanoyl-CoA. (S)-2-Methylbutanoyl-CoA + Acceptor <=> 2-Methylbut-2-enoyl-CoA + Reduced acceptor (R03172, EC 1.3.8.7). Catalysed by acyl-CoA dehydrogenase: ABFK29_14590.
- 5-Hydroxyindoleacetaldehyde <=> 5-Hydroxyindoleacetate. 5-Hydroxyindoleacetaldehyde + NAD+ + H2O <=> 5-Hydroxyindoleacetate + H+ + NADH (R04903, EC 1.2.1.3). Catalysed by aldehyde dehydrogenase (NAD+): ABFK29_11775, ABFK29_20690.
- L-Selenocystathionine <=> Selenohomocysteine. L-Selenocystathionine + H2O <=> Selenohomocysteine + Ammonia + Pyruvate (R04941, EC 4.4.1.13). Catalysed by cysteine-S-conjugate beta-lyase: metC.
- L-Selenomethionine <=> Selenomethionyl-tRNA(Met). ATP + L-Selenomethionine + tRNA(Met) <=> AMP + Diphosphate + Selenomethionyl-tRNA(Met) (R04773, EC 6.1.1.10). Catalysed by methionyl-tRNA synthetase: metG (ABFK29_05975).
- Guanosine 3'-phosphate <=> Guanosine. Guanosine 3'-phosphate + H2O <=> Guanosine + Orthophosphate (R02148, EC 3.1.3.6). Catalysed by 5'/3'-nucleotidase: surE.
- trans-3-Chloroacrylic acid <=> trans-3-Chloroallyl aldehyde. trans-3-Chloroallyl aldehyde + H2O <=> trans-3-Chloroacrylic acid + 2 H+ (R05237, EC 1.2.1.3). Catalysed by aldehyde dehydrogenase (NAD+): ABFK29_11775, ABFK29_20690.
- trans-3-Chloroallyl aldehyde <=> trans-3-Chloro-2-propene-1-ol. trans-3-Chloro-2-propene-1-ol + NAD+ <=> trans-3-Chloroallyl aldehyde + NADH + H+ (R05233, EC 1.1.1.1). Catalysed by alcohol dehydrogenase: ABFK29_00775.
- cis-3-Chloroacrylic acid <=> cis-3-Chloroallyl aldehyde. cis-3-Chloroallyl aldehyde + H2O <=> cis-3-Chloroacrylic acid + 2 H+ (R05238, EC 1.2.1.3). Catalysed by aldehyde dehydrogenase (NAD+): ABFK29_11775, ABFK29_20690.
- cis-3-Chloroallyl aldehyde <=> cis-3-Chloro-2-propene-1-ol. cis-3-Chloro-2-propene-1-ol + NAD+ <=> cis-3-Chloroallyl aldehyde + NADH + H+ (R05234, EC 1.1.1.1). Catalysed by alcohol dehydrogenase: ABFK29_00775.
- Chloroacetic acid <=> Chloroacetaldehyde. Chloroacetaldehyde + NAD+ + H2O <=> Chloroacetic acid + NADH + H+ (R05286, EC 1.2.1.3). Catalysed by aldehyde dehydrogenase (NAD+): ABFK29_11775, ABFK29_20690.
- Chloroacetic acid <=> Glycolate. Chloroacetic acid + H2O <=> Glycolate + Hydrochloric acid (R05287, EC 3.8.1.2). Catalysed by 2-haloacid dehalogenase: ABFK29_20645.
- 4-Chlorocatechol <=> 5-Chloro-2-hydroxymuconic semialdehyde. 4-Chlorocatechol + Oxygen <=> 5-Chloro-2-hydroxymuconic semialdehyde (R05406, EC 1.13.11.2). Catalysed by catechol 2,3-dioxygenase: ABFK29_18165.
- Cobalt-precorrin 3 <=> Cobalt-precorrin 4. Cobalt-precorrin 3 + S-Adenosyl-L-methionine <=> Cobalt-precorrin 4 + S-Adenosyl-L-homocysteine (R05809, EC 2.1.1.131). Catalysed by precorrin-3B C17-methyltransferase / cobalt-factor III methyltransferase: cobJ.
- 4-Fluorocatechol <=> 3-Fluoro-cis,cis-muconate. 4-Fluorocatechol + Oxygen <=> 3-Fluoro-cis,cis-muconate (R08115, EC 1.13.11.1). Catalysed by catechol 1,2-dioxygenase: ABFK29_23830.
- FADH2 <=> FAD. FADH2 + NAD+ <=> FAD + NADH + H+ (R09748, EC 1.5.1.36). Catalysed by 4-hydroxyphenylacetate 3-hydroxylase, reductase component: ABFK29_18145.
- Reduced riboflavin <=> Riboflavin. Reduced riboflavin + NAD+ <=> Riboflavin + NADH + H+ (R09750, EC 1.5.1.36). Catalysed by 4-hydroxyphenylacetate 3-hydroxylase, reductase component: ABFK29_18145.
- 1D-chiro-Inositol <=> 1-Keto-D-chiro-inositol. 1D-chiro-Inositol + NAD+ <=> 1-Keto-D-chiro-inositol + NADH + H+ (R09951, EC 1.1.1.369). Catalysed by myo-inositol 2-dehydrogenase / D-chiro-inositol 1-dehydrogenase: ABFK29_03015, iolG.
- (S)-2-Aminobutanoate <=> 2-Oxobutanoate. (S)-2-Aminobutanoate + 2-Oxoglutarate <=> 2-Oxobutanoate + L-Glutamate (R10991, EC 2.6.1.42). Catalysed by branched-chain amino acid aminotransferase: ABFK29_17510.
- gamma-L-Glutamyl-L-2-aminobutyrate <=> Ophthalmate. ATP + gamma-L-Glutamyl-L-2-aminobutyrate + Glycine <=> ADP + Orthophosphate + Ophthalmate (R10994, EC 6.3.2.3). Catalysed by glutathione synthase: gshB.
- Isomaltose <=> D-Glucose. Isomaltose + H2O <=> alpha-D-Glucose + D-Glucose (R01718, EC 3.2.1.10). Catalysed by oligo-1,6-glucosidase: ABFK29_24235.
- Acyl-[acyl-carrier protein] <=> Acyl phosphate. Acyl-[acyl-carrier protein] + Orthophosphate <=> Acyl phosphate + Acyl-carrier protein (R12240, EC 2.3.1.274). Catalysed by phosphate acyltransferase: plsX (ABFK29_10845).
- Acyl-[acyl-carrier protein] + Malonyl-[acyl-carrier protein] <=> 3-Oxoacyl-[acyl-carrier protein] + CO2 + Acyl-carrier protein (R02768, EC 2.3.1.179, 2.3.1.41). Catalysed by 3-oxoacyl-[acyl-carrier-protein] synthase I: fabB; 3-oxoacyl-[acyl-carrier-protein] synthase II: fabF.

Other genes on the map
- ccoN (ABFK29_16990): cytochrome c oxidase cbb3-type subunit I [K00404; EC 7.1.1.9]
- ccoO (ABFK29_16995): cytochrome c oxidase cbb3-type subunit II [K00405]
- ccoP (ABFK29_17005): cytochrome c oxidase cbb3-type subunit III [K00406]
- petA (ABFK29_03700): ubiquinol-cytochrome c reductase iron-sulfur subunit [K00411; EC 7.1.1.8]
- petB (ABFK29_03695): ubiquinol-cytochrome c reductase cytochrome b subunit [K00412]
- cydX (ABFK29_03725): cytochrome bd-I ubiquinol oxidase subunit X [K00424; EC 7.1.1.7]
- ABFK29_00035: F0F1 ATP synthase subunit C [K02110]
- atpA (ABFK29_04330): F-type H+/Na+-transporting ATPase subunit alpha [K02111; EC 7.1.2.2, 7.2.2.1]
- atpD (ABFK29_04340): F-type H+/Na+-transporting ATPase subunit beta [K02112; EC 7.1.2.2, 7.2.2.1]
- ctaD (ABFK29_14665): cytochrome c oxidase subunit I [K02274; EC 7.1.1.9]
- coxB (ABFK29_07390): cytochrome c oxidase subunit II [K02275; EC 7.1.1.9]
- coxB (ABFK29_20855): cytochrome c oxidase subunit II [K02275; EC 7.1.1.9]
- cyoD (ABFK29_01965): cytochrome o ubiquinol oxidase subunit IV [K02300]
- mtgA (ABFK29_19655): peptidoglycan glycosyltransferase [K03814; EC 2.4.99.28]
- pbpC (ABFK29_01035): penicillin-binding protein 1C [K05367; EC 2.4.99.28]
- mrdA (ABFK29_17105): penicillin-binding protein 2 [K05515; EC 3.4.16.4]
- ABFK29_12580: c-type cytochrome [K08738]
- ABFK29_16925: cytochrome c family protein [K08738]
- ABFK29_24610: c-type cytochrome [K08738]
- ctaD (ABFK29_20860): cytochrome c oxidase subunit I+III [K15408; EC 7.1.1.9]

Modules complete in this genome
- Valine/isoleucine biosynthesis, pyruvate => valine / 2-oxobutanoate => isoleucine (M00019)
- Cysteine biosynthesis, serine => cysteine (M00021)
- Shikimate pathway, phosphoenolpyruvate + erythrose-4P => chorismate (M00022)
- Tryptophan biosynthesis, chorismate => tryptophan (M00023)
- Ornithine biosynthesis, glutamate => ornithine (M00028)
- Pyrimidine degradation, uracil => beta-alanine, thymine => 3-aminoisobutanoate (M00046)
- De novo purine biosynthesis, PRPP + glutamine => IMP (M00048)
- Adenine ribonucleotide biosynthesis, IMP => ADP,ATP (M00049)
- Cytochrome c oxidase, cbb3-type (M00156)
- Ectoine biosynthesis, aspartate => ectoine (M00033)
- C1-unit interconversion, prokaryotes (M00140)
- Succinate dehydrogenase, prokaryotes (M00149)
- Citrate cycle, first carbon oxidation, oxaloacetate => 2-oxoglutarate (M00010)
- Citrate cycle, second carbon oxidation, 2-oxoglutarate => oxaloacetate (M00011)
- Glycolysis, core module involving three-carbon compounds (M00002)
- Gluconeogenesis, oxaloacetate => fructose-6P (M00003)
- PRPP biosynthesis, ribose-5P => PRPP (M00005)
- Glycolysis (Embden-Meyerhof pathway), glucose => pyruvate (M00001)
- Pentose phosphate pathway, non-oxidative phase, fructose-6P => ribose-5P (M00007)
- Entner-Doudoroff pathway, glucose-6P => glyceraldehyde-3P + pyruvate (M00008)
- Proline biosynthesis, glutamate => proline (M00015)
- Lysine biosynthesis, succinyl-DAP pathway, aspartate => lysine (M00016)
- Coenzyme A biosynthesis, pantothenate => CoA (M00120)
- Ethylmalonyl pathway (M00373)
- Cobalamin biosynthesis, cobyrinate a,c-diamide => cobalamin (M00122)
- Cytochrome bc1 complex respiratory unit (M00151)
- Cytochrome c oxidase, prokaryotes (M00155)
- UDP-Glc biosynthesis, Glc => UDP-Glc (M00549)
- Galactonate degradation, De Ley-Doudoroff pathway, galactonate => glycerate-3P (M00552)
- Glycine cleavage system (M00621)
- Assimilatory nitrate reduction, nitrate => ammonia (M00531)
- Sulfur oxidation, SOX system, thiosulfate => sulfate (M00595)
- Isoleucine biosynthesis, threonine => 2-oxobutanoate => isoleucine (M00570)
- F-type ATPase, prokaryotes and chloroplasts (M00157)
- Phosphate acetyltransferase-acetate kinase pathway, acetyl-CoA => acetate (M00579)
- Leucine biosynthesis, 2-oxoisovalerate => 2-oxoisocaproate (M00432)
- Fatty acid biosynthesis, elongation (M00083)
- Pyruvate oxidation, pyruvate => acetyl-CoA (M00307)
- Phosphatidylethanolamine (PE) biosynthesis, PA => PS => PE (M00093)
- CAM (Crassulacean acid metabolism), light (M00169)
- dTDP-L-Rha biosynthesis, Glc-1P => dTDP-L-Rha (M00793)
- Glycogen biosynthesis, glucose-1P => glycogen/starch (M00854)
- Lipoic acid biosynthesis, plants and bacteria, octanoyl-ACP => dihydrolipoyl-E2/H (M00881)
- Proline degradation, proline => glutamate (M00970)
- UDP-GlcNAc biosynthesis, prokaryotes, Fru-6P => UDP-GlcNAc (M00909)
- Thiamine salvage pathway, HMP/HET => TMP (M00899)
- UDP-MurNAc biosynthesis, Fru-6P => UDP-MurNAc (M00995)
- UDP-Xyl/L-Ara biosynthesis, UDP-Glc => UDP-Xyl => UDP-L-Ala (M00997)
